Oxidative Phosphorylation in Pseudomonas aeruginosa PAO1
Subsystem of KBase model GCF_000006765.1, a genome-scale metabolic model of Pseudomonas aeruginosa PAO1. It holds 13 reactions and 35 genes.
The model file names no subsystems; reactions are grouped by the subsystem or pathway that their identifiers have in BiGG, VMH, KEGG or MetaCyc, so a group may be only a fragment of its pathway.

reaction | equation | compartment | EC | gene rule | PMID
hydrogenase (ubiquinone-8: 2 protons) | 2 H+ [cytosol] + H2 [cytosol] + Ubiquinone-8 [cytosol] => 2 H+ [extracellular space] + Ubiquinol-8 [cytosol] | several | 1.18.99.1 | cioA [PA3930] | -
succinate dehyrdogenase | FADH2 + Ubiquinone-8 => FAD + H+ + Ubiquinol-8 | cytosol | - | (sdhB [PA1584] and sdhA [PA1583]) or sdhC [PA1581] or sdhD [PA1582] | -
quinone reductase | NADH + H+ + 2-Demethylmenaquinone 8 => NAD + 2-Demethylmenaquinol 8 | cytosol | 1.6.5.2, 1.6.5.3 | PA2691 and ndh [PA4538] | -
Glucose dehydrogenase (ubiquinone-8 as acceptor) | H2O [cytosol] + D-Glucose [cytosol] + Ubiquinone-8 [extracellular space] => H+ [cytosol] + GLCN [cytosol] + Ubiquinol-8 [extracellular space] | several | - | PA1112 or gcd [PA2290] | -
NAD(P) transhydrogenase | NADH [cytosol] + NADP [cytosol] + 2 H+ [extracellular space] <=> NAD [cytosol] + NADPH [cytosol] + 2 H+ [cytosol] | several | 1.6.1.1 | (pntAB [PA0195_._1] and pntAA [PA0195] and pntB [PA0196]) or sth [PA2991] | -
lactate oxidation | L-Lactate + Ubiquinone-8 => Pyruvate + Ubiquinol-8 | cytosol | 1.1.2.3 | lldD [PA4771] and lldA [PA2382] | -
formate dehydrogenase (quinone-8: 2 protons) | Formate [cytosol] + 3 H+ [cytosol] + Ubiquinone-8 [cytosol] => CO2 [cytosol] + 2 H+ [extracellular space] + Ubiquinol-8 [cytosol] | several | 1.2.2.1 | fdnI [PA4810] and fdnG [PA4812] and fdnH [PA4811] | -
Nitrate reductase (Ubiquinol-8) | 2 H+ [cytosol] + Nitrate [cytosol] + Ubiquinol-8 [cytosol] => H2O [cytosol] + 2 H+ [extracellular space] + Nitrite [cytosol] + Ubiquinone-8 [cytosol] | several | 1.7.99.4 | (narH [PA3874] and narJ [PA3873] and narI [PA3872] and narG [PA3875]) or napA [PA1174] or (napB [PA1173] and napC [PA1172]) | -
Nitrate reductase (Menaquinol-8) | 2 H+ [cytosol] + Nitrate [cytosol] + Menaquinol 8 [cytosol] <=> H2O [cytosol] + 2 H+ [extracellular space] + Nitrite [cytosol] + Menaquinone 8 [cytosol] | several | - | nirB [PA1781] or (narH [PA3874] and narG [PA3875] and narI [PA3872] and narJ [PA3873]) or napA [PA1174] | -
NADH dehydrogenase (menaquinone-8 & 0 protons) | NADH + H+ + Menaquinone 8 => NAD + Menaquinol 8 | cytosol | 1.6.5.3 | PA2691 and ndh [PA4538] | -
cytochrome oxidase bd (menaquinol-8: 2 protons) | 0.5 O2 [cytosol] + 2 H+ [cytosol] + Menaquinol 8 [cytosol] => H2O [cytosol] + 2 H+ [extracellular space] + Menaquinone 8 [cytosol] | several | - | PA4430 or cyoA [PA1317] or cioA [PA3930] or PA4431 or cyoC [PA1319] or cioB [PA3929] or sdhC [PA1581] or cyoD [PA1320] or cyoB [PA1318] | -
glycerol-3-phosphate dehydrogenase (menaquinone-8) | Glycerol-3-phosphate + Menaquinone 8 => Glycerone-phosphate + Menaquinol 8 | cytosol | 1.1.99.5 | glpD [PA3584] and PA3025 | -
L-Lactate dehydrogenase (menaquinone) | L-Lactate + Menaquinone 8 => Pyruvate + Menaquinol 8 | cytosol | 1.1.2.3 | lldD [PA4771] and lldA [PA2382] | -